# Ribosome - Actinoplanes sp. L3-i22
KEGG pathway actl03010
Organism: Actinoplanes sp. L3-i22 (Prokaryotes > Bacteria > Actinomycetota > Actinoplanes)
The steps and any description are KEGG's general ones. This genome's genes are matched to them by orthology.
Only part of this genome's gene assignments is listed here.
Class: Genetic Information Processing > Translation

Genes:
* rplA (L3i22_006170): large subunit ribosomal protein L1 [K02863]
* rplJ (L3i22_006200): large subunit ribosomal protein L10 [K02864]
* rplK (L3i22_017930): large subunit ribosomal protein L11 [K02867]
* rplN (L3i22_006410): large subunit ribosomal protein L14 [K02874]
* rplO (L3i22_006500): large subunit ribosomal protein L15 [K02876]
* rplP (L3i22_006380): large subunit ribosomal protein L16 [K02878]
* rplQ (L3i22_006600): large subunit ribosomal protein L17 [K02879]
* rplR (L3i22_006470): large subunit ribosomal protein L18 [K02881]
* rplT (L3i22_087140): large subunit ribosomal protein L20 [K02887]
* rplU (L3i22_012850): large subunit ribosomal protein L21 [K02888]
* rplV (L3i22_006360): large subunit ribosomal protein L22 [K02890]
* rplW (L3i22_006330): large subunit ribosomal protein L23 [K02892]
* rplX (L3i22_006420): large subunit ribosomal protein L24 [K02895]
* rplY (L3i22_101210): large subunit ribosomal protein L25 [K02897]
* rpmA (L3i22_012860): large subunit ribosomal protein L27 [K02899]
* rpmB (L3i22_096520): large subunit ribosomal protein L28 [K02902]
* rpmC (L3i22_006390): large subunit ribosomal protein L29 [K02904]
* rplC (L3i22_006310): large subunit ribosomal protein L3 [K02906]
* rpmD (L3i22_006490): large subunit ribosomal protein L30 [K02907]
* rpmE (L3i22_097880): large subunit ribosomal protein L31 [K02909]
* rpmG2 (L3i22_006120): large subunit ribosomal protein L33 [K02913]
* rpmH (L3i22_107390): large subunit ribosomal protein L34 [K02914]
* rpmI (L3i22_087150): large subunit ribosomal protein L35 [K02916]
* rplD (L3i22_006320): large subunit ribosomal protein L4 [K02926]
* rplE (L3i22_006430): large subunit ribosomal protein L5 [K02931]
* rplL (L3i22_006210): large subunit ribosomal protein L7/L12 [K02935]
* rplI (L3i22_106960): large subunit ribosomal protein L9 [K02939]
* rpsA (L3i22_017840): small subunit ribosomal protein S1 [K02945]
* rpsK (L3i22_006570): small subunit ribosomal protein S11 [K02948]
* rpsL (L3i22_006260): small subunit ribosomal protein S12 [K02950]
* rpsM (L3i22_006560): small subunit ribosomal protein S13 [K02952]
* rpsZ (L3i22_006440): small subunit ribosomal protein S14 [K02954]
* rpsO (L3i22_095250): small subunit ribosomal protein S15 [K02956]
* L3i22_096020: hypothetical protein [K02959]
* rpsQ (L3i22_006400): small subunit ribosomal protein S17 [K02961]
* rpsR2 (L3i22_106970): small subunit ribosomal protein S18 [K02963]
* rpsS (L3i22_006350): small subunit ribosomal protein S19 [K02965]
* rpsB (L3i22_095820): small subunit ribosomal protein S2 [K02967]
* L3i22_006370: hypothetical protein [K02982]
* rpsD (L3i22_006580): small subunit ribosomal protein S4 [K02986]
* rpsD (L3i22_017530): small subunit ribosomal protein S4 [K02986]
* rpsE (L3i22_006480): small subunit ribosomal protein S5 [K02988]
* rpsF (L3i22_106990): small subunit ribosomal protein S6 [K02990]
* rpsG (L3i22_006270): small subunit ribosomal protein S7 [K02992]
* rpsH (L3i22_006450): small subunit ribosomal protein S8 [K02994]
